One subsystem of Path2Models BMID000000142638, a genome-scale metabolic model of Mycobacterium tuberculosis (strain CCDC5079): 10 reactions and 7 genes.
The model assigns no subsystems; reactions are grouped by the KEGG pathway of their KEGG reaction, so a group may be only a fragment of its pathway. Arrows are two-way because the pipeline did not curate directions.

reaction | equation | compartment | EC | gene rule | PMID
ATP:FMN adenylyltransferase | H(+) + ATP + flavin mononucleotide ⇌ diphosphate(3-) + FAD | intracellular | 2.7.7.2 | CCDC5079_2555 | -
GTP 7,8-8,9-dihydrolase (diphosphate-forming) | 3 H2O + GTP ⇌ 2 H(+) + diphosphate(3-) + formate + 2,5-diamino-4-hydroxy-6-(5-phosphonatoribosylamino)pyrimidine(3-) | intracellular | 3.5.4.25 | CCDC5079_1314 or CCDC5079_1794 | -
2,5-Diamino-6-hydroxy-4-(5-phosphoribosylamino)-pyrimidine 2-aminohydrolase | H(+) + H2O + 2,5-diamino-4-hydroxy-6-(5-phosphonatoribosylamino)pyrimidine(3-) ⇌ NH4(+) + 5-amino-6-(5-phospho-D-ribosylamino)uracil | intracellular | 3.5.4.26 | CCDC5079_1308 | -
5-amino-6-(5-phosphoribitylamino)uracil:NADP+ 1'-oxidoreductase | H(+) + 5-amino-6-(5-phospho-D-ribosylamino)uracil + NADPH ⇌ 5-amino-6-(5-phospho-D-ribitylamino)uracil + NADP(+) | intracellular | 1.1.1.193 | CCDC5079_1308 | -
D-ribulose 5-phosphate formate-lyase (L-3,4-dihydroxybutan-2-one 4-phosphate-forming) | H(+) + 1-deoxy-L-glycero-tetrulose 4-phosphate + formate ⇌ D-ribulose 5-phosphate(2-) | intracellular | 4.1.99.12 | CCDC5079_1314 or CCDC5079_1794 | -
ATP:riboflavin 5'-phosphotransferase | H(+) + flavin mononucleotide + ADP ⇌ riboflavin + ATP | intracellular | 2.7.1.26 | CCDC5079_2555 | -
6,7-Dimethyl-8-(1-D-ribityl)lumazine:6,7-dimethyl-8-(1-D-ribityl)lumazine 2,3-butanediyltransferase | H(+) + riboflavin + 5-amino-6-(D-ribitylamino)uracil ⇌ H(+) + 2 6,7-dimethyl-8-(1-D-ribityl)lumazine | intracellular | 2.5.1.9 | CCDC5079_1311 | -
5-amino-6-(D-ribitylamino)uracil butanedionetransferase | H(+) + 6,7-dimethyl-8-(1-D-ribityl)lumazine + 2 H2O + phosphate ⇌ H(+) + 1-deoxy-L-glycero-tetrulose 4-phosphate + 5-amino-6-(D-ribitylamino)uracil | intracellular | 2.5.1.78, 2.5.1.9 | CCDC5079_1315 | -
CTP:riboflavin 5'-phosphotransferase | H(+) + CDP + flavin mononucleotide ⇌ riboflavin + CTP(3-) | intracellular | 2.7.1.161 | CCDC5079_2555 | -
R09083 | 5,6-dimethylbenzimidazole + H2O + D-erythrose 4-phosphate(2-) ⇌ FMNH2 + dioxygen | intracellular | 1.14.99.40 | CCDC5079_0284 | -

Subsystem: Riboflavin metabolism